Flagellar assembly - Chlamydia trachomatis L1/1322/p2
KEGG pathway ctrp02040
Organism: Chlamydia trachomatis L1/1322/p2 (Prokaryotes > Bacteria > Chlamydiota > Chlamydia)
Genes are placed on KEGG's reference pathway by orthology. The organism may not use every step.
Class: Cellular Processes > Cell motility

## Genes
  L11322_00760: type III secretion system protein [K02409]
  L11322_00759: hypothetical protein [K02411]
  L11322_00758: type III secretion system ATPase [K02412; EC 7.4.2.8]
  L11322_00707: type III secretion system protein [K02417]
  L11322_00063: type III secretion system protein [K02400]
  L11322_00646: RNA polymerase sigma factor [K03086]
  L11322_00640: RNA polymerase factor sigma-54 [K03092]
  L11322_00064: RNA polymerase sigma factor sigma-28 [K02405]
